blankName (bioengtaltech/eciYali5-GEM): Reactions with no subsystem (part 2 of 3)
Organism: Yarrowia lipolytica CLIB122
1005 reactions and 896 genes.

- prot_pool → prot_Q6C4K6 in the cytoplasm. usage_prot_Q6C4K6, encoded by YALI0E25982g.
- prot_pool → prot_Q6C4L7 in the cytoplasm. usage_prot_Q6C4L7, encoded by YALI0E25740g.
- prot_pool → prot_Q6C4M1 in the cytoplasm. usage_prot_Q6C4M1, encoded by YALI0E25652g.
- ATP [nucleus] + H+_p+1 [nucleus] + NMN [nucleus] + 0.274608 prot_Q6C4M1 [cytoplasm] → diphosphate [nucleus] + NAD [nucleus]. nicotinamide-nucleotide adenylyltransferase, encoded by YALI0E25652g.
- prot_pool → prot_Q6C4N1 in the cytoplasm. usage_prot_Q6C4N1, encoded by YALI0E25091g.
- prot_pool → prot_Q6C4N2 in the cytoplasm. usage_prot_Q6C4N2, encoded by YALI0E25069g.
- prot_pool → prot_Q6C4Q2 in the cytoplasm. usage_prot_Q6C4Q2, encoded by YALI0E24607g.
- prot_pool → prot_Q6C4Q7 in the cytoplasm. usage_prot_Q6C4Q7, encoded by YALI0E24497g.
- prot_pool → prot_Q6C4S2 in the cytoplasm. usage_prot_Q6C4S2, encoded by YALI0E24167g.
- prot_pool → prot_Q6C4S7 in the cytoplasm. usage_prot_Q6C4S7, encoded by YALI0E24057g.
- prot_pool → prot_Q6C4S9 in the cytoplasm. usage_prot_Q6C4S9, encoded by YALI0E24013g.
- prot_pool → prot_Q6C4T0 in the cytoplasm. usage_prot_Q6C4T0, encoded by YALI0E23991g.
- prot_pool → prot_Q6C4T4 in the cytoplasm. usage_prot_Q6C4T4, encoded by YALI0E23859g.
- prot_pool → prot_Q6C4U8 in the cytoplasm. usage_prot_Q6C4U8, encoded by YALI0E23540g.
- prot_pool → prot_Q6C4W0 in the cytoplasm. usage_prot_Q6C4W0, encoded by YALI0E23287g.
- prot_pool → prot_Q6C4X4 in the cytoplasm. usage_prot_Q6C4X4, encoded by YALI0E22979g.
- prot_pool → prot_Q6C4Y7 in the cytoplasm. usage_prot_Q6C4Y7, encoded by YALI0E22649g.
- prot_pool → prot_Q6C4Z3 in the cytoplasm. usage_prot_Q6C4Z3, encoded by YALI0E22462g.
- prot_pool → prot_Q6C504 in the cytoplasm. usage_prot_Q6C504, encoded by YALI0E22198g.
- prot_pool → prot_Q6C513 in the cytoplasm. usage_prot_Q6C513, encoded by YALI0E21934g.
- prot_pool → prot_Q6C536 in the cytoplasm. usage_prot_Q6C536, encoded by YALI0E21351g.
- prot_pool → prot_Q6C539 in the cytoplasm. usage_prot_Q6C539, encoded by YALI0E21241g.
- prot_pool → prot_Q6C541 in the cytoplasm. usage_prot_Q6C541, encoded by YALI0E21197g.
- prot_pool → prot_Q6C549 in the cytoplasm. usage_prot_Q6C549, encoded by YALI0E21021g.
- prot_pool → prot_Q6C551 in the cytoplasm. usage_prot_Q6C551, encoded by YALI0E20977g.
- prot_pool → prot_Q6C563 in the cytoplasm. usage_prot_Q6C563, encoded by YALI0E20713g.
- prot_pool → prot_Q6C564 in the cytoplasm. usage_prot_Q6C564, encoded by YALI0E20691g.
- prot_pool → prot_Q6C574 in the cytoplasm. usage_prot_Q6C574, encoded by YALI0E20471g.
- prot_pool → prot_Q6C576 in the cytoplasm. usage_prot_Q6C576, encoded by YALI0E20427g.
- prot_pool → prot_Q6C579 in the cytoplasm. usage_prot_Q6C579, encoded by YALI0E20361g.
- prot_pool → prot_Q6C581 in the cytoplasm. usage_prot_Q6C581, encoded by YALI0E20273g.
- prot_pool → prot_Q6C584 in the cytoplasm. usage_prot_Q6C584, encoded by YALI0E20207g.
- prot_pool → prot_Q6C586 in the cytoplasm. usage_prot_Q6C586, encoded by YALI0E20163g.
- prot_pool → prot_Q6C597 in the cytoplasm. usage_prot_Q6C597, encoded by YALI0E19921g.
- prot_pool → prot_Q6C5A3 in the cytoplasm. usage_prot_Q6C5A3, encoded by YALI0E19723g.
- prot_pool → prot_Q6C5D5 in the cytoplasm. usage_prot_Q6C5D5, encoded by YALI0E18964g.
- acyl-CoA [endoplasmic reticulum membrane] + 1-acyl-sn-glycerol 3-phosphate [endoplasmic reticulum membrane] + 0.61254 prot_Q6C5D5 [cytoplasm] → CoA [endoplasmic reticulum membrane] + phosphatidate [endoplasmic reticulum membrane]. 1-acyl-sn-gylcerol-3-phosphate acyltransferase, encoded by YALI0E18964g.
- acyl-CoA [lipid particle] + 1-acyl-sn-glycerol 3-phosphate [lipid particle] + 0.61254 prot_Q6C5D5 [cytoplasm] → phosphatidate [lipid particle] + CoA [lipid particle]. 1-acyl-sn-gylcerol-3-phosphate acyltransferase, encoded by YALI0E18964g.
- prot_pool → prot_Q6C5D6 in the cytoplasm. usage_prot_Q6C5D6, encoded by YALI0E18942g.
- prot_pool → prot_Q6C5D8 in the cytoplasm. usage_prot_Q6C5D8, encoded by YALI0E18898g.
- prot_pool → prot_Q6C5F0 in the cytoplasm. usage_prot_Q6C5F0, encoded by YALI0E18634g.
- NADP(+) [mitochondrion] + (S)-malate [mitochondrion] + 0.143144 prot_Q6C5F0 [cytoplasm] → pyruvate [mitochondrion] + NADPH [mitochondrion] + CO2 [mitochondrion]. malic enzyme (NADP), encoded by YALI0E18634g.
- prot_pool → prot_Q6C5F2 in the cytoplasm. usage_prot_Q6C5F2, encoded by YALI0E18590g.
- prot_pool → prot_Q6C5G1 in the cytoplasm. usage_prot_Q6C5G1, encoded by YALI0E18348g.
- prot_pool → prot_Q6C5G4 in the cytoplasm. usage_prot_Q6C5G4, encoded by YALI0E18282g.
- prot_pool → prot_Q6C5G6 in the cytoplasm. usage_prot_Q6C5G6, encoded by YALI0E18238g.
- prot_pool → prot_Q6C5G9 in the cytoplasm. usage_prot_Q6C5G9, encoded by YALI0E18139g.
- prot_pool → prot_Q6C5H1 in the cytoplasm. usage_prot_Q6C5H1, encoded by YALI0E18095g.
- prot_pool → prot_Q6C5H4 in the cytoplasm. usage_prot_Q6C5H4, encoded by YALI0E18029g.
- prot_pool → prot_Q6C5H6 in the cytoplasm. usage_prot_Q6C5H6, encoded by YALI0E17985g.
- prot_pool → prot_Q6C5H7 in the cytoplasm. usage_prot_Q6C5H7, encoded by YALI0E17963g.
- prot_pool → prot_Q6C5H9 in the cytoplasm. usage_prot_Q6C5H9, encoded by YALI0E17919g.
- prot_pool → prot_Q6C5J2 in the cytoplasm. usage_prot_Q6C5J2, encoded by YALI0E17633g.
- prot_pool → prot_Q6C5J7 in the cytoplasm. usage_prot_Q6C5J7, encoded by YALI0E17479g.
- prot_pool → prot_Q6C5K1 in the cytoplasm. usage_prot_Q6C5K1, encoded by YALI0E17391g.
- prot_pool → prot_Q6C5K3 in the cytoplasm. usage_prot_Q6C5K3, encoded by YALI0E17347g.
- prot_pool → prot_Q6C5L8 in the cytoplasm. usage_prot_Q6C5L8, encoded by YALI0E16929g.
- prot_pool → prot_Q6C5L9 in the cytoplasm. usage_prot_Q6C5L9, encoded by YALI0E16907g.
- prot_pool → prot_Q6C5M4 in the cytoplasm. usage_prot_Q6C5M4, encoded by YALI0E16797g.
- prot_pool → prot_Q6C5M6 in the cytoplasm. usage_prot_Q6C5M6, encoded by YALI0E16753g.
- prot_pool → prot_Q6C5M8 in the cytoplasm. usage_prot_Q6C5M8, encoded by YALI0E16709g.
- prot_pool → prot_Q6C5N1 in the cytoplasm. usage_prot_Q6C5N1, encoded by YALI0E16643g.
- prot_pool → prot_Q6C5N9 in the cytoplasm. usage_prot_Q6C5N9, encoded by YALI0E16478g.
- prot_pool → prot_Q6C5P1 in the cytoplasm. usage_prot_Q6C5P1, encoded by YALI0E16434g.
- prot_pool → prot_Q6C5P4 in the cytoplasm. usage_prot_Q6C5P4, encoded by YALI0E16368g.
- prot_pool → prot_Q6C5P5 in the cytoplasm. usage_prot_Q6C5P5, encoded by YALI0E16346g.
- prot_pool → prot_Q6C5Q2 in the cytoplasm. usage_prot_Q6C5Q2, encoded by YALI0E16192g.
- prot_pool → prot_Q6C5Q6 in the cytoplasm. usage_prot_Q6C5Q6, encoded by YALI0E16060g.
- prot_pool → prot_Q6C5Q8 in the cytoplasm. usage_prot_Q6C5Q8, encoded by YALI0E16016g.
- linoleate [peroxisome] + CoA [peroxisome] + ATP [peroxisome] + 21.0955 prot_Q6C5Q8 [cytoplasm] → linoleoyl-CoA [peroxisome] + AMP [peroxisome] + diphosphate [peroxisome]. fatty-acid--CoA ligase (octadecadienoate), peroxisome, encoded by YALI0E16016g.
- prot_pool → prot_Q6C5R4 in the cytoplasm. usage_prot_Q6C5R4, encoded by YALI0E15840g.
- prot_pool → prot_Q6C5R5 in the cytoplasm. usage_prot_Q6C5R5, encoded by YALI0E15818g.
- prot_pool → prot_Q6C5R8 in the cytoplasm. usage_prot_Q6C5R8, encoded by YALI0E15730g.
- prot_pool → prot_Q6C5R9 in the cytoplasm. usage_prot_Q6C5R9, encoded by YALI0E15708g.
- prot_pool → prot_Q6C5S9 in the cytoplasm. usage_prot_Q6C5S9, encoded by YALI0E15488g.
- prot_pool → prot_Q6C5T9 in the cytoplasm. usage_prot_Q6C5T9, encoded by YALI0E15224g.
- prot_pool → prot_Q6C5U1 in the cytoplasm. usage_prot_Q6C5U1, encoded by YALI0E15180g.
- prot_pool → prot_Q6C5U6 in the cytoplasm. usage_prot_Q6C5U6, encoded by YALI0E15081g.
- prot_pool → prot_Q6C5V2 in the cytoplasm. usage_prot_Q6C5V2, encoded by YALI0E14949g.
- H2O + cis-aconitate + 0.0488509 prot_Q6C5V2 → isocitrate in the cytoplasm. cis-aconitate(3-) to isocitrate, encoded by YALI0E14949g. Closed in the default model.
- prot_pool → prot_Q6C5V8 in the cytoplasm. usage_prot_Q6C5V8, encoded by YALI0E14751g.
- prot_pool → prot_Q6C5V9 in the cytoplasm. usage_prot_Q6C5V9, encoded by YALI0E14729g.
- prot_pool → prot_Q6C5W5 in the cytoplasm. usage_prot_Q6C5W5, encoded by YALI0E14597g.
- prot_pool → prot_Q6C5X0 in the cytoplasm. usage_prot_Q6C5X0, encoded by YALI0E14443g.
- prot_pool → prot_Q6C5X5 in the cytoplasm. usage_prot_Q6C5X5, encoded by YALI0E14322g.
- prot_pool → prot_Q6C5X6 in the cytoplasm. usage_prot_Q6C5X6, encoded by YALI0E14256g.
- prot_pool → prot_Q6C5X7 in the cytoplasm. usage_prot_Q6C5X7, encoded by YALI0E14234g.
- prot_pool → prot_Q6C5X9 in the cytoplasm. usage_prot_Q6C5X9, encoded by YALI0E14190g.
- prot_pool → prot_Q6C5Y3 in the cytoplasm. usage_prot_Q6C5Y3, encoded by YALI0E14102g.
- prot_pool → prot_Q6C624 in the cytoplasm. usage_prot_Q6C624, encoded by YALI0E13123g.
- prot_pool → prot_Q6C627 in the cytoplasm. usage_prot_Q6C627, encoded by YALI0E13057g.
- prot_pool → prot_Q6C635 in the cytoplasm. usage_prot_Q6C635, encoded by YALI0E12837g.
- prot_pool → prot_Q6C638 in the cytoplasm. usage_prot_Q6C638, encoded by YALI0E12683g.
- prot_pool → prot_Q6C648 in the cytoplasm. usage_prot_Q6C648, encoded by YALI0E12463g.
- prot_pool → prot_Q6C649 in the cytoplasm. usage_prot_Q6C649, encoded by YALI0E12441g.
- prot_pool → prot_Q6C664 in the cytoplasm. usage_prot_Q6C664, encoded by YALI0E12089g.
- prot_pool → prot_Q6C673 in the cytoplasm. usage_prot_Q6C673, encoded by YALI0E11913g.
- prot_pool → prot_Q6C682 in the cytoplasm. usage_prot_Q6C682, encoded by YALI0E11671g.
- prot_pool → prot_Q6C690 in the cytoplasm. usage_prot_Q6C690, encoded by YALI0E11495g.
- prot_pool → prot_Q6C695 in the cytoplasm. usage_prot_Q6C695, encoded by YALI0E11385g.
- prot_pool → prot_Q6C6C3 in the cytoplasm. usage_prot_Q6C6C3, encoded by YALI0E10637g.
- prot_pool → prot_Q6C6D0 in the cytoplasm. usage_prot_Q6C6D0, encoded by YALI0E10483g.
- prot_pool → prot_Q6C6D3 in the cytoplasm. usage_prot_Q6C6D3, encoded by YALI0E10417g.
- prot_pool → prot_Q6C6D8 in the cytoplasm. usage_prot_Q6C6D8, encoded by YALI0E10307g.
- prot_pool → prot_Q6C6E2 in the cytoplasm. usage_prot_Q6C6E2, encoded by YALI0E10219g.
- prot_pool → prot_Q6C6E6 in the cytoplasm. usage_prot_Q6C6E6, encoded by YALI0E10144g.
- prot_pool → prot_Q6C6F6 in the cytoplasm. usage_prot_Q6C6F6, encoded by YALI0E09933g.
- prot_pool → prot_Q6C6H1 in the cytoplasm. usage_prot_Q6C6H1, encoded by YALI0E09603g.
- prot_pool → prot_Q6C6H5 in the cytoplasm. usage_prot_Q6C6H5, encoded by YALI0E09493g.
- prot_pool → prot_Q6C6I2 in the cytoplasm. usage_prot_Q6C6I2, encoded by YALI0E09306g.
- prot_pool → prot_Q6C6J2 in the cytoplasm. usage_prot_Q6C6J2, encoded by YALI0E09108g.
- prot_pool → prot_Q6C6K9 in the cytoplasm. usage_prot_Q6C6K9, encoded by YALI0E08617g.
- prot_pool → prot_Q6C6L9 in the cytoplasm. usage_prot_Q6C6L9, encoded by YALI0E08360g.
- prot_pool → prot_Q6C6P0 in the cytoplasm. usage_prot_Q6C6P0, encoded by YALI0E07766g.
- prot_pool → prot_Q6C6P6 in the cytoplasm. usage_prot_Q6C6P6, encoded by YALI0E07535g.
- prot_pool → prot_Q6C6Q4 in the cytoplasm. usage_prot_Q6C6Q4, encoded by YALI0E07271g.
- prot_pool → prot_Q6C6Q5 in the cytoplasm. usage_prot_Q6C6Q5, encoded by YALI0E07205g.
- prot_pool → prot_Q6C6Q7 in the cytoplasm. usage_prot_Q6C6Q7, encoded by YALI0E07161g.
- prot_pool → prot_Q6C6R1 in the cytoplasm. usage_prot_Q6C6R1, encoded by YALI0E07073g.
- prot_pool → prot_Q6C6T0 in the cytoplasm. usage_prot_Q6C6T0, encoded by YALI0E06567g.
- prot_pool → prot_Q6C6T4 in the cytoplasm. usage_prot_Q6C6T4, encoded by YALI0E06479g.
- prot_pool → prot_Q6C6T5 in the cytoplasm. usage_prot_Q6C6T5, encoded by YALI0E06457g.
- prot_pool → prot_Q6C6T7 in the cytoplasm. usage_prot_Q6C6T7, encoded by YALI0E06413g.
- prot_pool → prot_Q6C6U3 in the cytoplasm. usage_prot_Q6C6U3, encoded by YALI0E06193g.
- prot_pool → prot_Q6C6U9 in the cytoplasm. usage_prot_Q6C6U9, encoded by YALI0E06061g.
- prot_pool → prot_Q6C6V5 in the cytoplasm. usage_prot_Q6C6V5, encoded by YALI0E05929g.
- prot_pool → prot_Q6C6W3 in the cytoplasm. usage_prot_Q6C6W3, encoded by YALI0E05753g.
- prot_pool → prot_Q6C6Z1 in the cytoplasm. usage_prot_Q6C6Z1, encoded by YALI0E05137g.
- prot_pool → prot_Q6C6Z5 in the cytoplasm. usage_prot_Q6C6Z5, encoded by YALI0E05049g.
- prot_pool → prot_Q6C6Z6 in the cytoplasm. usage_prot_Q6C6Z6, encoded by YALI0E05027g.
- prot_pool → prot_Q6C6Z7 in the cytoplasm. usage_prot_Q6C6Z7, encoded by YALI0E05005g.
- prot_pool → prot_Q6C700 in the cytoplasm. usage_prot_Q6C700, encoded by YALI0E04939g.
- prot_pool → prot_Q6C704 in the cytoplasm. usage_prot_Q6C704, encoded by YALI0E04807g.
- prot_pool → prot_Q6C706 in the cytoplasm. usage_prot_Q6C706, encoded by YALI0E04763g.
- prot_pool → prot_Q6C731 in the cytoplasm. usage_prot_Q6C731, encoded by YALI0E04224g.
- prot_pool → prot_Q6C737 in the cytoplasm. usage_prot_Q6C737, encoded by YALI0E04048g.
- prot_pool → prot_Q6C741 in the cytoplasm. usage_prot_Q6C741, encoded by YALI0E03960g.
- prot_pool → prot_Q6C773 in the cytoplasm. usage_prot_Q6C773, encoded by YALI0E03212g.
- prot_pool → prot_Q6C776 in the cytoplasm. usage_prot_Q6C776, encoded by YALI0E03146g.
- prot_pool → prot_Q6C780 in the cytoplasm. usage_prot_Q6C780, encoded by YALI0E03058g.
- prot_pool → prot_Q6C791 in the cytoplasm. usage_prot_Q6C791, encoded by YALI0E02728g.
- prot_pool → prot_Q6C793 in the cytoplasm. usage_prot_Q6C793, encoded by YALI0E02684g.
- prot_pool → prot_Q6C7A4 in the cytoplasm. usage_prot_Q6C7A4, encoded by YALI0E02398g.
- prot_pool → prot_Q6C7A8 in the cytoplasm. usage_prot_Q6C7A8, encoded by YALI0E02310g.
- prot_pool → prot_Q6C7A9 in the cytoplasm. usage_prot_Q6C7A9, encoded by YALI0E02288g.
- prot_pool → prot_Q6C7B1 in the cytoplasm. usage_prot_Q6C7B1, encoded by YALI0E02244g.
- prot_pool → prot_Q6C7B5 in the cytoplasm. usage_prot_Q6C7B5, encoded by YALI0E02156g.
- prot_pool → prot_Q6C7B8 in the cytoplasm. usage_prot_Q6C7B8, encoded by YALI0E02090g.
- prot_pool → prot_Q6C7C7 in the cytoplasm. usage_prot_Q6C7C7, encoded by YALI0E01892g.
- prot_pool → prot_Q6C7F4 in the cytoplasm. usage_prot_Q6C7F4, encoded by YALI0E01254g.
- prot_pool → prot_Q6C7H3 in the cytoplasm. usage_prot_Q6C7H3, encoded by YALI0E00836g.
- prot_pool → prot_Q6C7I2 in the cytoplasm. usage_prot_Q6C7I2, encoded by YALI0E00638g.
- prot_pool → prot_Q6C7I7 in the cytoplasm. usage_prot_Q6C7I7, encoded by YALI0E00528g.
- prot_pool → prot_Q6C7J1 in the cytoplasm. usage_prot_Q6C7J1, encoded by YALI0E00418g.
- prot_pool → prot_Q6C7J6 in the cytoplasm. usage_prot_Q6C7J6, encoded by YALI0E00264g.
- prot_pool → prot_Q6C7J7 in the cytoplasm. usage_prot_Q6C7J7, encoded by YALI0E00242g.
- prot_pool → prot_Q6C7L2 in the cytoplasm. usage_prot_Q6C7L2, encoded by YALI0D27170g.
- prot_pool → prot_Q6C7L4 in the cytoplasm. usage_prot_Q6C7L4, encoded by YALI0D27126g.
- prot_pool → prot_Q6C7L9 in the cytoplasm. usage_prot_Q6C7L9, encoded by YALI0D27016g.
- prot_pool → prot_Q6C7P9 in the cytoplasm. usage_prot_Q6C7P9, encoded by YALI0D26367g.
- prot_pool → prot_Q6C7R0 in the cytoplasm. usage_prot_Q6C7R0, encoded by YALI0D26147g.
- prot_pool → prot_Q6C7R6 in the cytoplasm. usage_prot_Q6C7R6, encoded by YALI0D25938g.
- prot_pool → prot_Q6C7S1 in the cytoplasm. usage_prot_Q6C7S1, encoded by YALI0D25828g.
- prot_pool → prot_Q6C7T0 in the cytoplasm. usage_prot_Q6C7T0, encoded by YALI0D25630g.
- prot_pool → prot_Q6C7T3 in the cytoplasm. usage_prot_Q6C7T3, encoded by YALI0D25564g.
- prot_pool → prot_Q6C7T7 in the cytoplasm. usage_prot_Q6C7T7, encoded by YALI0D25476g.
- prot_pool → prot_Q6C7U6 in the cytoplasm. usage_prot_Q6C7U6, encoded by YALI0D25234g.
- prot_pool → prot_Q6C7U9 in the cytoplasm. usage_prot_Q6C7U9, encoded by YALI0D25168g.
- prot_pool → prot_Q6C7X0 in the cytoplasm. usage_prot_Q6C7X0, encoded by YALI0D24651g.
- prot_pool → prot_Q6C7X2 in the cytoplasm. usage_prot_Q6C7X2, encoded by YALI0D24629g.
- prot_pool → prot_Q6C7X3 in the cytoplasm. usage_prot_Q6C7X3, encoded by YALI0D24607g.
- prot_pool → prot_Q6C7Y1 in the cytoplasm. usage_prot_Q6C7Y1, encoded by YALI0D24431g.
- prot_pool → prot_Q6C7Y2 in the cytoplasm. usage_prot_Q6C7Y2, encoded by YALI0D24409g.
- prot_pool → prot_Q6C806 in the cytoplasm. usage_prot_Q6C806, encoded by YALI0D23815g.
- prot_pool → prot_Q6C812 in the cytoplasm. usage_prot_Q6C812, encoded by YALI0D23683g.
- prot_pool → prot_Q6C814 in the cytoplasm. usage_prot_Q6C814, encoded by YALI0D23639g.
- prot_pool → prot_Q6C823 in the cytoplasm. usage_prot_Q6C823, encoded by YALI0D23397g.
- prot_pool → prot_Q6C826 in the cytoplasm. usage_prot_Q6C826, encoded by YALI0D23331g.
- prot_pool → prot_Q6C844 in the cytoplasm. usage_prot_Q6C844, encoded by YALI0D22891g.
- prot_pool → prot_Q6C846 in the cytoplasm. usage_prot_Q6C846, encoded by YALI0D22847g.
- prot_pool → prot_Q6C859 in the cytoplasm. usage_prot_Q6C859, encoded by YALI0D22484g.
- prot_pool → prot_Q6C868 in the cytoplasm. usage_prot_Q6C868, encoded by YALI0D22264g.
- prot_pool → prot_Q6C877 in the cytoplasm. usage_prot_Q6C877, encoded by YALI0D22022g.
- prot_pool → prot_Q6C878 in the cytoplasm. usage_prot_Q6C878, encoded by YALI0D22000g.
- prot_pool → prot_Q6C893 in the cytoplasm. usage_prot_Q6C893, encoded by YALI0D21604g.
- prot_pool → prot_Q6C897 in the cytoplasm. usage_prot_Q6C897, encoded by YALI0D21530g.
- prot_pool → prot_Q6C8B6 in the cytoplasm. usage_prot_Q6C8B6, encoded by YALI0D21010g.
- prot_pool → prot_Q6C8C2 in the cytoplasm. usage_prot_Q6C8C2, encoded by YALI0D20878g.
- prot_pool → prot_Q6C8C4 in the cytoplasm. usage_prot_Q6C8C4, encoded by YALI0D20834g.
- prot_pool → prot_Q6C8C6 in the cytoplasm. usage_prot_Q6C8C6, encoded by YALI0D20768g.
- prot_pool → prot_Q6C8C7 in the cytoplasm. usage_prot_Q6C8C7, encoded by YALI0D20724g.
- prot_pool → prot_Q6C8E6 in the cytoplasm. usage_prot_Q6C8E6, encoded by YALI0D20262g.
- prot_pool → prot_Q6C8F2 in the cytoplasm. usage_prot_Q6C8F2, encoded by YALI0D20152g.
- prot_pool → prot_Q6C8F4 in the cytoplasm. usage_prot_Q6C8F4, encoded by YALI0D20108g.
- prot_pool → prot_Q6C8F6 in the cytoplasm. usage_prot_Q6C8F6, encoded by YALI0D20064g.
- prot_pool → prot_Q6C8G9 in the cytoplasm. usage_prot_Q6C8G9, encoded by YALI0D19756g.
- prot_pool → prot_Q6C8I1 in the cytoplasm. usage_prot_Q6C8I1, encoded by YALI0D19426g.
- prot_pool → prot_Q6C8J1 in the cytoplasm. usage_prot_Q6C8J1, encoded by YALI0D19206g.
- prot_pool → prot_Q6C8J2 in the cytoplasm. usage_prot_Q6C8J2, encoded by YALI0D19184g.
- prot_pool → prot_Q6C8J4 in the cytoplasm. usage_prot_Q6C8J4, encoded by YALI0D19140g.
- prot_pool → prot_Q6C8K4 in the cytoplasm. usage_prot_Q6C8K4, encoded by YALI0D18920g.
- prot_pool → prot_Q6C8K6 in the cytoplasm. usage_prot_Q6C8K6, encoded by YALI0D18876g.
- prot_pool → prot_Q6C8M0 in the cytoplasm. usage_prot_Q6C8M0, encoded by YALI0D18568g.
- prot_pool → prot_Q6C8M5 in the cytoplasm. usage_prot_Q6C8M5, encoded by YALI0D18458g.
- prot_pool → prot_Q6C8M8 in the cytoplasm. usage_prot_Q6C8M8, encoded by YALI0D18403g.
- UDP-D-glucose + ergosterol + 6.65315 prot_Q6C8M8 → H+_p+1 + ergosterol 3-beta-D-glucoside + UDP in the cytoplasm. UDP-glucose:ergosterol glucosyltransferase, encoded by YALI0D18403g.
- prot_pool → prot_Q6C8M9 in the cytoplasm. usage_prot_Q6C8M9, encoded by YALI0D18381g.
- prot_pool → prot_Q6C8N1 in the cytoplasm. usage_prot_Q6C8N1, encoded by YALI0D18337g.
- prot_pool → prot_Q6C8N4 in the cytoplasm. usage_prot_Q6C8N4, encoded by YALI0D18271g.
- prot_pool → prot_Q6C8P9 in the cytoplasm. usage_prot_Q6C8P9, encoded by YALI0D17974g.
- prot_pool → prot_Q6C8Q1 in the cytoplasm. usage_prot_Q6C8Q1, encoded by YALI0D17930g.
- prot_pool → prot_Q6C8Q3 in the cytoplasm. usage_prot_Q6C8Q3, encoded by YALI0D17864g.
- ATP [endoplasmic reticulum membrane] + linoleate [endoplasmic reticulum membrane] + CoA [endoplasmic reticulum membrane] + 0.824184 prot_Q6C8Q3 [cytoplasm] → AMP [endoplasmic reticulum membrane] + linoleoyl-CoA [endoplasmic reticulum membrane] + diphosphate [endoplasmic reticulum membrane]. fatty-acid--CoA ligase (octadecadienoate), ER membrane, encoded by YALI0D17864g.
- ATP [lipid particle] + linoleate [lipid particle] + CoA [lipid particle] + 0.824184 prot_Q6C8Q3 [cytoplasm] → AMP [lipid particle] + linoleoyl-CoA [lipid particle] + diphosphate [lipid particle]. fatty-acid--CoA ligase (octadecadienoate), lipid particle, encoded by YALI0D17864g.
- prot_pool → prot_Q6C8Q4 in the cytoplasm. usage_prot_Q6C8Q4, encoded by YALI0D17842g.
- prot_pool → prot_Q6C8R1 in the cytoplasm. usage_prot_Q6C8R1, encoded by YALI0D17688g.
- prot_pool → prot_Q6C8R7 in the cytoplasm. usage_prot_Q6C8R7, encoded by YALI0D17556g.
- prot_pool → prot_Q6C8R8 in the cytoplasm. usage_prot_Q6C8R8, encoded by YALI0D17534g.
- acyl-CoA [lipid particle] + 1-acyl-sn-glycerol 3-phosphate [lipid particle] + 0.00134603 prot_Q6C8R8 [cytoplasm] → phosphatidate [lipid particle] + CoA [lipid particle]. 1-acyl-sn-gylcerol-3-phosphate acyltransferase, encoded by YALI0D17534g.
- prot_pool → prot_Q6C8S0 in the cytoplasm. usage_prot_Q6C8S0, encoded by YALI0D17490g.
- prot_pool → prot_Q6C8S4 in the cytoplasm. usage_prot_Q6C8S4, encoded by YALI0D17402g.
- prot_pool → prot_Q6C8T8 in the cytoplasm. usage_prot_Q6C8T8, encoded by YALI0D17072g.
- prot_pool → prot_Q6C8T9 in the cytoplasm. usage_prot_Q6C8T9, encoded by YALI0D17050g.
- prot_pool → prot_Q6C8V1 in the cytoplasm. usage_prot_Q6C8V1, encoded by YALI0D16797g.
- prot_pool → prot_Q6C8V3 in the cytoplasm. usage_prot_Q6C8V3, encoded by YALI0D16753g.
- prot_pool → prot_Q6C8V7 in the cytoplasm. usage_prot_Q6C8V7, encoded by YALI0D16643g.
- prot_pool → prot_Q6C8W4 in the cytoplasm. usage_prot_Q6C8W4, encoded by YALI0D16379g.
- prot_pool → prot_Q6C8W9 in the cytoplasm. usage_prot_Q6C8W9, encoded by YALI0D16269g.
- prot_pool → prot_Q6C8X5 in the cytoplasm. usage_prot_Q6C8X5, encoded by YALI0D16137g.
- prot_pool → prot_Q6C8Z4 in the cytoplasm. usage_prot_Q6C8Z4, encoded by YALI0D15598g.
- prot_pool → prot_Q6C902 in the cytoplasm. usage_prot_Q6C902, encoded by YALI0D15422g.
- prot_pool → prot_Q6C903 in the cytoplasm. usage_prot_Q6C903, encoded by YALI0D15400g.
- prot_pool → prot_Q6C909 in the cytoplasm. usage_prot_Q6C909, encoded by YALI0D15268g.
- prot_pool → prot_Q6C924 in the cytoplasm. usage_prot_Q6C924, encoded by YALI0D14894g.
- prot_pool → prot_Q6C926 in the cytoplasm. usage_prot_Q6C926, encoded by YALI0D14850g.
- prot_pool → prot_Q6C928 in the cytoplasm. usage_prot_Q6C928, encoded by YALI0D14762g.
- prot_pool → prot_Q6C939 in the cytoplasm. usage_prot_Q6C939, encoded by YALI0D14476g.
- prot_pool → prot_Q6C946 in the cytoplasm. usage_prot_Q6C946, encoded by YALI0D14322g.
- prot_pool → prot_Q6C952 in the cytoplasm. usage_prot_Q6C952, encoded by YALI0D13970g.
- prot_pool → prot_Q6C968 in the cytoplasm. usage_prot_Q6C968, encoded by YALI0D13596g.
- prot_pool → prot_Q6C985 in the cytoplasm. usage_prot_Q6C985, encoded by YALI0D13112g.
- prot_pool → prot_Q6C9B1 in the cytoplasm. usage_prot_Q6C9B1, encoded by YALI0D12584g.
- prot_pool → prot_Q6C9C1 in the cytoplasm. usage_prot_Q6C9C1, encoded by YALI0D12386g.
- prot_pool → prot_Q6C9D4 in the cytoplasm. usage_prot_Q6C9D4, encoded by YALI0D12100g.
- prot_pool → prot_Q6C9E5 in the cytoplasm. usage_prot_Q6C9E5, encoded by YALI0D11836g.
- prot_pool → prot_Q6C9E6 in the cytoplasm. usage_prot_Q6C9E6, encoded by YALI0D11814g.
- prot_pool → prot_Q6C9F1 in the cytoplasm. usage_prot_Q6C9F1, encoded by YALI0D11704g.
- prot_pool → prot_Q6C9G6 in the cytoplasm. usage_prot_Q6C9G6, encoded by YALI0D11374g.
- prot_pool → prot_Q6C9H5 in the cytoplasm. usage_prot_Q6C9H5, encoded by YALI0D11176g.
- prot_pool → prot_Q6C9H7 in the cytoplasm. usage_prot_Q6C9H7, encoded by YALI0D11110g.
- prot_pool → prot_Q6C9K0 in the cytoplasm. usage_prot_Q6C9K0, encoded by YALI0D10593g.
- prot_pool → prot_Q6C9L5 in the cytoplasm. usage_prot_Q6C9L5, encoded by YALI0D10131g.
- prot_pool → prot_Q6C9M0 in the cytoplasm. usage_prot_Q6C9M0, encoded by YALI0D10043g.
- prot_pool → prot_Q6C9M8 in the cytoplasm. usage_prot_Q6C9M8, encoded by YALI0D09867g.
- prot_pool → prot_Q6C9P6 in the cytoplasm. usage_prot_Q6C9P6, encoded by YALI0D09361g.
- H2O + cis-aconitate + 0.0763747 prot_Q6C9P6 → isocitrate in the cytoplasm. cis-aconitate(3-) to isocitrate, encoded by YALI0D09361g. Closed in the default model.
- prot_pool → prot_Q6C9P9 in the cytoplasm. usage_prot_Q6C9P9, encoded by YALI0D09295g.
- prot_pool → prot_Q6C9Q0 in the cytoplasm. usage_prot_Q6C9Q0, encoded by YALI0D09273g.
- prot_pool → prot_Q6C9Q2 in the cytoplasm. usage_prot_Q6C9Q2, encoded by YALI0D09229g.
- sedoheptulose 1,7-bisphosphate + 0.0947051 prot_Q6C9Q2 → phosphate + sedoheptulose 7-phosphate in the cytoplasm. sedoheptulose bisphosphatase, encoded by YALI0D09229g.
- prot_pool → prot_Q6C9S7 in the cytoplasm. usage_prot_Q6C9S7, encoded by YALI0D08690g.
- prot_pool → prot_Q6C9T5 in the cytoplasm. usage_prot_Q6C9T5, encoded by YALI0D08514g.
- prot_pool → prot_Q6C9U1 in the cytoplasm. usage_prot_Q6C9U1, encoded by YALI0D08382g.
- prot_pool → prot_Q6C9U9 in the cytoplasm. usage_prot_Q6C9U9, encoded by YALI0D08206g.
- prot_pool → prot_Q6C9V5 in the cytoplasm. usage_prot_Q6C9V5, encoded by YALI0D07986g.
- prot_pool → prot_Q6C9V7 in the cytoplasm. usage_prot_Q6C9V7, encoded by YALI0D07942g.
- prot_pool → prot_Q6C9X2 in the cytoplasm. usage_prot_Q6C9X2, encoded by YALI0D07634g.
- prot_pool → prot_Q6C9Y3 in the cytoplasm. usage_prot_Q6C9Y3, encoded by YALI0D07392g.
- prot_pool → prot_Q6C9Y4 in the cytoplasm. usage_prot_Q6C9Y4, encoded by YALI0D07370g.
- prot_pool → prot_Q6C9Z8 in the cytoplasm. usage_prot_Q6C9Z8, encoded by YALI0D07062g.
- prot_pool → prot_Q6CA02 in the cytoplasm. usage_prot_Q6CA02, encoded by YALI0D06974g.
- prot_pool → prot_Q6CA04 in the cytoplasm. usage_prot_Q6CA04, encoded by YALI0D06930g.
- prot_pool → prot_Q6CA10 in the cytoplasm. usage_prot_Q6CA10, encoded by YALI0D06798g.
- prot_pool → prot_Q6CA24 in the cytoplasm. usage_prot_Q6CA24, encoded by YALI0D06501g.
- prot_pool → prot_Q6CA28 in the cytoplasm. usage_prot_Q6CA28, encoded by YALI0D06413g.
- prot_pool → prot_Q6CA32 in the cytoplasm. usage_prot_Q6CA32, encoded by YALI0D06325g.
- prot_pool → prot_Q6CA33 in the cytoplasm. usage_prot_Q6CA33, encoded by YALI0D06303g.
- prot_pool → prot_Q6CA34 in the cytoplasm. usage_prot_Q6CA34, encoded by YALI0D06281g.
- prot_pool → prot_Q6CA45 in the cytoplasm. usage_prot_Q6CA45, encoded by YALI0D05995g.
- prot_pool → prot_Q6CA52 in the cytoplasm. usage_prot_Q6CA52, encoded by YALI0D05819g.
- prot_pool → prot_Q6CA53 in the cytoplasm. usage_prot_Q6CA53, encoded by YALI0D05797g.
- prot_pool → prot_Q6CA61 in the cytoplasm. usage_prot_Q6CA61, encoded by YALI0D05621g.
- prot_pool → prot_Q6CA97 in the cytoplasm. usage_prot_Q6CA97, encoded by YALI0D04741g.
- prot_pool → prot_Q6CAB0 in the cytoplasm. usage_prot_Q6CAB0, encoded by YALI0D04378g.
- prot_pool → prot_Q6CAB6 in the cytoplasm. usage_prot_Q6CAB6, encoded by YALI0D04246g.
- prot_pool → prot_Q6CAB8 in the cytoplasm. usage_prot_Q6CAB8, encoded by YALI0D04202g.
- prot_pool → prot_Q6CAC3 in the cytoplasm. usage_prot_Q6CAC3, encoded by YALI0D04092g.
- prot_pool → prot_Q6CAE1 in the cytoplasm. usage_prot_Q6CAE1, encoded by YALI0D03619g.
- prot_pool → prot_Q6CAE7 in the cytoplasm. usage_prot_Q6CAE7, encoded by YALI0D03480g.
- prot_pool → prot_Q6CAF2 in the cytoplasm. usage_prot_Q6CAF2, encoded by YALI0D03333g.
- ADP [nucleus] + TRX1 [nucleus] + 0.508436 prot_Q6CAF2 [cytoplasm] → H2O [nucleus] + dADP [nucleus] + TRX1-disulphide [nucleus]. ribonucleotide reductase, encoded by YALI0D03333g.
- TRX1 [nucleus] + CDP [nucleus] + 0.416845 prot_Q6CAF2 [cytoplasm] → H2O [nucleus] + TRX1-disulphide [nucleus] + dCDP [nucleus]. ribonucleotide reductase, encoded by YALI0D03333g.
- TRX1 [nucleus] + GDP [nucleus] + 0.59126 prot_Q6CAF2 [cytoplasm] → H2O [nucleus] + TRX1-disulphide [nucleus] + dGDP [nucleus]. ribonucleotide reductase, encoded by YALI0D03333g.
- prot_pool → prot_Q6CAF6 in the cytoplasm. usage_prot_Q6CAF6, encoded by YALI0D03179g.
- prot_pool → prot_Q6CAF8 in the cytoplasm. usage_prot_Q6CAF8, encoded by YALI0D03135g.
- prot_pool → prot_Q6CAG1 in the cytoplasm. usage_prot_Q6CAG1, encoded by YALI0D03069g.
- prot_pool → prot_Q6CAH9 in the cytoplasm. usage_prot_Q6CAH9, encoded by YALI0D02629g.
- prot_pool → prot_Q6CAI4 in the cytoplasm. usage_prot_Q6CAI4, encoded by YALI0D02497g.
- prot_pool → prot_Q6CAJ1 in the cytoplasm. usage_prot_Q6CAJ1, encoded by YALI0D02321g.
- prot_pool → prot_Q6CAJ7 in the cytoplasm. usage_prot_Q6CAJ7, encoded by YALI0D02167g.
- prot_pool → prot_Q6CAJ8 in the cytoplasm. usage_prot_Q6CAJ8, encoded by YALI0D02145g.
- prot_pool → prot_Q6CAL4 in the cytoplasm. usage_prot_Q6CAL4, encoded by YALI0D01738g.
- prot_pool → prot_Q6CAL6 in the cytoplasm. usage_prot_Q6CAL6, encoded by YALI0D01694g.
- prot_pool → prot_Q6CAN2 in the cytoplasm. usage_prot_Q6CAN2, encoded by YALI0D01309g.
- prot_pool → prot_Q6CAN4 in the cytoplasm. usage_prot_Q6CAN4, encoded by YALI0D01265g.
- prot_pool → prot_Q6CAP1 in the cytoplasm. usage_prot_Q6CAP1, encoded by YALI0D01111g.
- prot_pool → prot_Q6CAP2 in the cytoplasm. usage_prot_Q6CAP2, encoded by YALI0D01089g.
- prot_pool → prot_Q6CAR4 in the cytoplasm. usage_prot_Q6CAR4, encoded by YALI0D00605g.
- prot_pool → prot_Q6CAR5 in the cytoplasm. usage_prot_Q6CAR5, encoded by YALI0D00583g.
- prot_pool → prot_Q6CAR8 in the cytoplasm. usage_prot_Q6CAR8, encoded by YALI0D00495g.
- prot_pool → prot_Q6CAS4 in the cytoplasm. usage_prot_Q6CAS4, encoded by YALI0D00363g.
- prot_pool → prot_Q6CAT5 in the cytoplasm. usage_prot_Q6CAT5, encoded by YALI0D00132g.
- prot_pool → prot_Q6CAU0 in the cytoplasm. usage_prot_Q6CAU0, encoded by YALI0C24354g.
- prot_pool → prot_Q6CAV2 in the cytoplasm. usage_prot_Q6CAV2, encoded by YALI0C24101g.
- prot_pool → prot_Q6CAV8 in the cytoplasm. usage_prot_Q6CAV8, encoded by YALI0C23969g.
- prot_pool → prot_Q6CAW6 in the cytoplasm. usage_prot_Q6CAW6, encoded by YALI0C23793g.
- prot_pool → prot_Q6CAY2 in the cytoplasm. usage_prot_Q6CAY2, encoded by YALI0C23408g.
- prot_pool → prot_Q6CAY4 in the cytoplasm. usage_prot_Q6CAY4, encoded by YALI0C23364g.
- prot_pool → prot_Q6CAY5 in the cytoplasm. usage_prot_Q6CAY5, encoded by YALI0C23342g.
- prot_pool → prot_Q6CAY7 in the cytoplasm. usage_prot_Q6CAY7, encoded by YALI0C23298g.
- prot_pool → prot_Q6CAZ2 in the cytoplasm. usage_prot_Q6CAZ2, encoded by YALI0C23210g.
- prot_pool → prot_Q6CB38 in the cytoplasm. usage_prot_Q6CB38, encoded by YALI0C22165g.
- prot_pool → prot_Q6CB42 in the cytoplasm. usage_prot_Q6CB42, encoded by YALI0C22088g.
- prot_pool → prot_Q6CB72 in the cytoplasm. usage_prot_Q6CB72, encoded by YALI0C21406g.
- prot_pool → prot_Q6CB89 in the cytoplasm. usage_prot_Q6CB89, encoded by YALI0C21065g.
- prot_pool → prot_Q6CBA5 in the cytoplasm. usage_prot_Q6CBA5, encoded by YALI0C20669g.
- prot_pool → prot_Q6CBB0 in the cytoplasm. usage_prot_Q6CBB0, encoded by YALI0C20427g.
- prot_pool → prot_Q6CBB1 in the cytoplasm. usage_prot_Q6CBB1, encoded by YALI0C20405g.
- prot_pool → prot_Q6CBB8 in the cytoplasm. usage_prot_Q6CBB8, encoded by YALI0C20265g.
- prot_pool → prot_Q6CBD2 in the cytoplasm. usage_prot_Q6CBD2, encoded by YALI0C19866g.
- prot_pool → prot_Q6CBD9 in the cytoplasm. usage_prot_Q6CBD9, encoded by YALI0C19712g.
- prot_pool → prot_Q6CBE4 in the cytoplasm. usage_prot_Q6CBE4, encoded by YALI0C19624g.
- prot_pool → prot_Q6CBG0 in the cytoplasm. usage_prot_Q6CBG0, encoded by YALI0C19195g.
- prot_pool → prot_Q6CBG4 in the cytoplasm. usage_prot_Q6CBG4, encoded by YALI0C19085g.
- prot_pool → prot_Q6CBH1 in the cytoplasm. usage_prot_Q6CBH1, encoded by YALI0C18799g.
- prot_pool → prot_Q6CBH3 in the cytoplasm. usage_prot_Q6CBH3, encoded by YALI0C18755g.
- prot_pool → prot_Q6CBI1 in the cytoplasm. usage_prot_Q6CBI1, encoded by YALI0C18535g.
- prot_pool → prot_Q6CBI6 in the cytoplasm. usage_prot_Q6CBI6, encoded by YALI0C18425g.
- prot_pool → prot_Q6CBJ6 in the cytoplasm. usage_prot_Q6CBJ6, encoded by YALI0C18205g.
- prot_pool → prot_Q6CBK6 in the cytoplasm. usage_prot_Q6CBK6, encoded by YALI0C17941g.
- H2O [Golgi] + UDP [Golgi] + 3.57595 prot_Q6CBK6 [cytoplasm] → H+_p+1 [Golgi] + phosphate [Golgi] + UMP [Golgi]. nucleoside diphosphatase, encoded by YALI0C17941g.
- GDP [Golgi] + H2O [Golgi] + 0.00434501 prot_Q6CBK6 [cytoplasm] → H+_p+1 [Golgi] + phosphate [Golgi] + GMP [Golgi]. nucleoside-diphosphatase (GDP), Golgi, encoded by YALI0C17941g.
- prot_pool → prot_Q6CBL1 in the cytoplasm. usage_prot_Q6CBL1, encoded by YALI0C17831g.
- prot_pool → prot_Q6CBM4 in the cytoplasm. usage_prot_Q6CBM4, encoded by YALI0C17303g.
- prot_pool → prot_Q6CBM5 in the cytoplasm. usage_prot_Q6CBM5, encoded by YALI0C17281g.
- prot_pool → prot_Q6CBM6 in the cytoplasm. usage_prot_Q6CBM6, encoded by YALI0C17237g.
- prot_pool → prot_Q6CBM9 in the cytoplasm. usage_prot_Q6CBM9, encoded by YALI0C17105g.
- prot_pool → prot_Q6CBN4 in the cytoplasm. usage_prot_Q6CBN4, encoded by YALI0C16995g.
- prot_pool → prot_Q6CBN8 in the cytoplasm. usage_prot_Q6CBN8, encoded by YALI0C16907g.
- prot_pool → prot_Q6CBP5 in the cytoplasm. usage_prot_Q6CBP5, encoded by YALI0C16753g.